A KEGG organism pathway
Organism: Erwinia amylovora CFBP1430 (Prokaryotes > Bacteria > Enterobacteria > Erwinia)
Genes are placed on KEGG's reference pathway by orthology. The organism may not use every step.

Genes
  holE (EAMY_2043): DNA polymerase III, theta subunit [K02345; EC 2.7.7.7]
  dnaQ (EAMY_0844): DNA polymerase III epsilon subunit [K02342; EC 2.7.7.7]
  dnaE (EAMY_2744): DNA polymerase III alpha subunit [K02337; EC 2.7.7.7]
  dnaX (EAMY_1016): DNA polymerase III, tau and gamma subunits [K02343; EC 2.7.7.7]
  holB (EAMY_1480): DNA polymerase III, delta' subunit [K02341; EC 2.7.7.7]
  holA (EAMY_1122): DNA polymerase III, delta subunit [K02340; EC 2.7.7.7]
  holD (EAMY_3032): DNA polymerase III, psi subunit [K02344; EC 2.7.7.7]
  holC (EAMY_0375): DNA polymerase III, chi subunit [K02339; EC 2.7.7.7]
  dnaN (EAMY_3677): DNA polymerase III, beta-subunit [K02338; EC 2.7.7.7]
  dnaB (EAMY_3306): Replicative DNA helicase [K02314; EC 5.6.2.3]
  dnaG (EAMY_0416): DNA primase [K02316; EC 2.7.7.101]
  ssb (EAMY_3296): Single-stranded DNA-binding protein [K03111]
  rnhA (EAMY_0843): Ribonuclease HI [K03469; EC 3.1.26.4]
  rnhB (EAMY_2745): Ribonuclease HII [K03470; EC 3.1.26.4]
  polA (EAMY_0029): DNA polymerase I [K02335; EC 2.7.7.7]
  lig (EAMY_2481): DNA ligase [K01972; EC 6.5.1.2]
  ligB (EAMY_0052): putative NAD-dependent DNA ligase [K01972; EC 6.5.1.2]

The pathway described above: DNA replication - Erwinia amylovora CFBP1430
KEGG pathway eam03030
Class: Genetic Information Processing > Replication and repair
